Citrate cycle (TCA cycle) in Yarrowia lipolytica
Subsystem of Genome-scale model of Yarrowia lipolytica W29 (yhong075-sketch/iyali26_gem), a genome-scale metabolic model of Yarrowia lipolytica. It holds 17 reactions and 23 genes.

1. citrate to cis-aconitate(3-) (R238), EC 4.2.1.4, 4.2.1.-
   citrate <=> H2O + cis-aconitate  (mitochondria)
   Genes: YALI1_D11984g or YALI1_E17935g
   Rhea 10228, 10229; KEGG R01325; MetaNetX MNXR154367

2. spontaneous cis-aconitate(3-) to trans-aconitate (R735), EC 5.3.3.7
   cis-aconitate <=> trans-aconitate + 3 H+_p+1  (mitochondria)

3. isocitrate dehydrogenase (R1385), EC 1.1.1.42
   NADP(+)_C21H28N7O17P3 + isocitrate <=> carbon dioxide + NADPH + 2-oxoglutarate + H+_p+1  (mitochondria)
   Genes: YALI1_F06197g
   KEGG R00267; MetaNetX MNXR191121

4. oxoglutarate dehydrogenase (lipoamide) (R614), EC 1.2.4.2, 1.8.1.4, 2.3.1.61
   2-oxoglutarate + lipoamide => carbon dioxide + S(8)-succinyldihydrolipoamide  (mitochondria)
   Genes: COBRAProtein548 and YALI1_E20192g and YALI1_D26360g
   MetaNetX MNXR152935

5. oxoglutarate dehydrogenase (dihydrolipoamide S-succinyltransferase) (R613), EC 2.3.1.61, 1.8.1.4
   coenzyme A + S(8)-succinyldihydrolipoamide => succinyl-CoA + dihydrolipoamide  (mitochondria)
   Genes: COBRAProtein548 and YALI1_E20192g and YALI1_D26360g
   MetaNetX MNXR152932

6. succinate-CoA ligase (ADP-forming) (R741), EC 6.2.1.5
   phosphate + succinyl-CoA + ADP <=> ATP + coenzyme A + succinate  (mitochondria)
   Genes: YALI1_D05873g and COBRAProtein458
   Rhea 17661, 17662; KEGG R00405; MetaNetX MNXR188878

7. succinate dehydrogenase (ubiquinone-9) (R740), EC 1.3.5.1
   ubiquinone-9 + succinate <=> ubiquinol-9 + fumarate  (mitochondria)
   Genes: YALI1_A14721g and YALI1_D14260g and YALI1_E35082g and YALI1_D30256g

8. fumarase (R314), EC 4.2.1.2
   H2O + fumarate <=> (S)-malate  (mitochondria)
   Genes: YALI1_C09033g
   MetaNetX MNXR179337

9. citrate to cis-aconitate(3-), cytoplasmic (R239), EC 4.2.1.4, 4.2.1.-
   citrate <=> H2O + cis-aconitate  (cytoplasm)
   Genes: YALI1_D11984g
   Rhea 10228, 10229; KEGG R01325; MetaNetX MNXR154367

10. spontaneous cis-aconitate(3-) to trans-aconitate (R736), EC 5.3.3.7
   cis-aconitate <=> trans-aconitate + 3 H+_p+1  (cytoplasm)

11. pyruvate carboxylase (R690), EC 6.4.1.1
   pyruvate + ATP + bicarbonate + H+_p+1 => phosphate + ADP + oxaloacetate  (cytoplasm)
   Genes: YALI1_C33152g or COBRAProtein153
   Rhea 20844, 20845; KEGG R00344; MetaNetX MNXR102391

12. fumarase, cytoplasmic (R315), EC 4.2.1.2
   H2O + fumarate <=> (S)-malate  (cytoplasm)
   Genes: YALI1_C09033g
   Rhea 12460, 12461; KEGG R01082; MetaNetX MNXR99705

13. isocitrate dehydrogenase (NAD+) (R487), EC 1.1.1.41
   NAD + isocitrate => NADH + carbon dioxide + 2-oxoglutarate  (mitochondria)
   Genes: YALI1_E06015g and YALI1_D08082g
   Rhea 23632, 23633; MetaNetX MNXR115984

14. isocitrate dehydrogenase (NADP) (R488), EC 1.1.1.42
   NADP(+)_C21H28N7O17P3 + isocitrate => NADPH + 2-oxoglutarate + carbon dioxide + H+_p+1  (cytoplasm)
   Genes: YALI1_F06197g
   KEGG R00267; MetaNetX MNXR191121

15. isocitrate dehydrogenase (NADP+), peroxisomal (R489), EC 1.1.1.42
   isocitrate + NADP(+)_C21H28N7O17P3 => 2-oxoglutarate + carbon dioxide + NADPH + H+_p+1  (peroxisome)
   Genes: YALI1_F06197g
   KEGG R00267; MetaNetX MNXR191121

16. pyruvate dehydrogenase (R693), EC 1.2.4.1, 1.8.1.4, 2.3.1.12
   pyruvate + NAD + coenzyme A => NADH + carbon dioxide + acetyl-CoA  (mitochondria)
   Genes: COBRAProtein598 and YALI1_F27556g and YALI1_D26360g and YALI1_B13179g and YALI1_D30618g
   MetaNetX MNXR103067

17. ATP-citrate lyase (R1894), EC 2.3.3.8
   coenzyme A + ATP + citrate => phosphate + acetyl-CoA + ADP + oxaloacetate  (cytoplasm)
   Genes: COBRAProtein953 or YALI1_D32268g
   Rhea 21160, 21161; KEGG R00352; MetaNetX MNXR190533